One subsystem of Path2Models BMID000000141480, a genome-scale metabolic model of Bordetella pertussis (strain CS): 28 reactions and 39 genes.
The model assigns no subsystems; reactions are grouped by the KEGG pathway of their KEGG reaction, so a group may be only a fragment of its pathway. Arrows are two-way because the pipeline did not curate directions.

1. D-fructose-1,6-bisphosphate D-glyceraldehyde-3-phosphate-lyase (glycerone-phosphate-forming), EC 4.1.2.13
   D-fructofuranose 1,6-bisphosphate(4-) <=> D-glyceraldehyde 3-phosphate + glycerone phosphate  (intracellular)
   Genes: BPTD_1501

2. D-Fructose-1,6-bisphosphate 1-phosphohydrolase, EC 3.1.3.11
   H2O + D-fructofuranose 1,6-bisphosphate(4-) <=> beta-D-fructofuranose 6-phosphate(2-) + phosphate  (intracellular)
   Genes: BPTD_0865

3. ATP:D-fructose-6-phosphate 1-phosphotransferase, EC 2.7.1.11
   H(+) + D-fructofuranose 1,6-bisphosphate(4-) + ADP <=> ATP + beta-D-fructofuranose 6-phosphate(2-)  (intracellular)
   Genes: BPTD_0865

4. 3-Phosphoserine:2-oxoglutarate aminotransferase, EC 2.6.1.52
   2-oxoglutarate + O-phospho-L-serine <=> 3-phospho-hydroxypyruvate + L-glutamate  (intracellular)
   Genes: BPTD_0941

5. 3-Phospho-D-glycerate:NAD+ 2-oxidoreductase, EC 1.1.1.95
   H(+) + NADH(2-) + 3-phospho-hydroxypyruvate <=> 3-phospho-D-glycerate + NAD(+)  (intracellular)
   Genes: BPTD_0152

6. 2-Phospho-D-glycerate 2,3-phosphomutase, EC 5.4.2.1, 5.4.2.4
   3-phospho-D-glycerate <=> 2-phospho-D-glycerate  (intracellular)
   Genes: BPTD_0614 or BPTD_1439

7. 2-phospho-D-glycerate hydro-lyase (phosphoenolpyruvate-forming), EC 4.2.1.11
   H2O + phosphoenolpyruvate <=> 2-phospho-D-glycerate  (intracellular)
   Genes: BPTD_2343

8. (S)-malate:NAD+ oxidoreductase, EC 1.1.1.299, 1.1.1.37, 1.1.1.38
   H(+) + NADH(2-) + oxaloacetate <=> NAD(+) + (S)-malate  (intracellular)
   Genes: BPTD_2323

9. D-Glycerate:NAD+ 2-oxidoreductase, EC 1.1.1.26, 1.1.1.29, 1.1.1.79, 1.1.1.81
   H(+) + NADH(2-) + 3-hydroxypyruvate <=> D-glycerate + NAD(+)  (intracellular)
   Genes: BPTD_0249 or BPTD_2263

10. Formate:NAD+ oxidoreductase, EC 1.2.1.2
   formate + NAD(+) <=> NADH(2-) + CO(2)  (intracellular)
   Genes: BPTD_1455 or BPTD_1458 or BPTD_1495

11. phosphate:oxaloacetate carboxy-lyase (adding phosphate;phosphoenolpyruvate-forming), EC 4.1.1.31
   H(+) + oxaloacetate + phosphate <=> CO(2) + H2O + phosphoenolpyruvate  (intracellular)
   Genes: BPTD_0213

12. carbon-monoxide,water:ferredoxin oxidoreductase, EC 1.2.7.4
   CO(2) + reduced ferredoxin <=> oxidized ferredoxin + H2O + carbon monoxide(1+)  (intracellular)
   Genes: BPTD_0598 or BPTD_0599 or BPTD_0692

13. carbon monoxide dehydrogenase/acetyl-CoA synthase (CODH/ACS), EC 1.2.7.4, 1.2.99.2, 2.1.1.245, 2.3.1.-, 2.3.1.169
   H(+) + acetyl-CoA(4-) + 5,6,7,8-tetrahydromethanopterin(3-) <=> CoA + 5-methyl-5,6,7,8-tetrahydromethanopterin + carbon monoxide(1+)  (intracellular)
   Genes: BPTD_0598 or BPTD_0599 or BPTD_0692

14. pyruvate:ferredoxin 2-oxidoreductase (CoA-acetylating), EC 1.2.7.-, 1.2.7.1
   H(+) + CO(2) + reduced ferredoxin + acetyl-CoA(4-) <=> CoA + oxidized ferredoxin + pyruvate  (intracellular)
   Genes: BPTD_0625 or BPTD_0635 or BPTD_0636 or BPTD_0988 or BPTD_0989 or BPTD_0990 or BPTD_1114 or BPTD_1119 or BPTD_1707

15. ATP:pyruvate,water phosphotransferase, EC 2.7.9.2
   H2O + pyruvate + ATP <=> 2 H(+) + AMP + phosphoenolpyruvate + phosphate  (intracellular)
   Genes: BPTD_1420 or BPTD_3290

16. formate:NADP+ oxidoreductase, EC 1.2.1.2, 1.2.1.43
   formate + NADP(+) <=> CO(2) + NADPH  (intracellular)
   Genes: BPTD_1455 or BPTD_1458 or BPTD_1495

17. S-(hydroxymethyl)glutathione dehydrogenase, EC 1.-.-.-, 1.1.1.284
   H(+) + NADH(2-) + S-formylglutathionate(1-) <=> S-(hydroxymethyl)glutathione(1-) + NAD(+)  (intracellular)
   Genes: BPTD_3696

18. methanol:NAD+ oxidoreductase, EC 1.1.1.244
   H(+) + NADH(2-) + formaldehyde <=> methanol + NAD(+)  (intracellular)
   Genes: BPTD_3795

19. Methanol:oxygen oxidereductase, EC 1.1.3.13
   hydrogen peroxide + formaldehyde <=> methanol + dioxygen  (intracellular)
   Genes: BPTD_3795

20. methanol:ferricytochrome-c oxidoreductase, EC 1.1.2.7
   2 H(+) + 2 ferrocytochrome c + formaldehyde <=> methanol + 2 ferricytochrome c  (intracellular)
   Genes: BPTD_3795

21. O-phospho-L-serine phosphohydrolase, EC 3.1.3.2, 3.1.3.26, 3.1.3.3, 3.1.3.8
   H2O + O-phospho-L-serine <=> L-serine + phosphate  (intracellular)
   Genes: BPTD_0860

22. 5,10-Methylenetetrahydrofolate:glycine hydroxymethyltransferase, EC 2.1.2.1
   (6R)-5,10-methylenetetrahydrofolate + H2O + glycine <=> L-serine + (6S)-5,6,7,8-tetrahydrofolate  (intracellular)
   Genes: BPTD_2921 or BPTD_0192

23. 5,10-methylenetetrahydromethanopterin:glycine hydroxymethyltransferase, EC 2.1.2.-, 2.1.2.1
   H2O + glycine + 5,10-methylenetetrahydromethanopterin(3-) <=> L-serine + 5,6,7,8-tetrahydromethanopterin(3-)  (intracellular)
   Genes: BPTD_2921

24. L-Serine:glyoxylate aminotransferase, EC 2.6.1.45
   L-serine + glyoxylate <=> glycine + 3-hydroxypyruvate  (intracellular)
   Genes: BPTD_2921

25. acetyl-CoA:phosphate acetyltransferase, EC 2.3.1.8
   CoA + acetyl phosphate(2-) <=> acetyl-CoA(4-) + phosphate  (intracellular)
   Genes: BPTD_0999

26. Acetate:CoA ligase (AMP-forming), EC 6.2.1.1
   diphosphate(3-) + AMP + acetyl-CoA(4-) <=> CoA + acetate + ATP  (intracellular)
   Genes: BPTD_2334 or BPTD_2366 or BPTD_2841

27. ATP:acetate phosphotransferase, EC 2.7.2.1, 2.7.2.15
   acetyl phosphate(2-) + ADP <=> acetate + ATP  (intracellular)
   Genes: BPTD_0998

28. S-Formylglutathione hydrolase, EC 3.1.2.12
   H2O + S-formylglutathionate(1-) <=> H(+) + formate + glutathione  (intracellular)
   Genes: BPTD_3695

Genes: BPTD_1501, BPTD_2343, BPTD_0614, BPTD_1439, BPTD_0865, BPTD_2334, BPTD_2366, BPTD_2841, BPTD_2323, BPTD_0152, BPTD_0941, BPTD_0860, BPTD_2921, BPTD_0192, BPTD_0249, BPTD_2263, BPTD_0999, BPTD_0998, BPTD_0213, BPTD_1420, BPTD_3290, BPTD_1455, BPTD_1458, BPTD_1495, BPTD_0598, BPTD_0599, BPTD_0692, BPTD_3695, BPTD_3696, BPTD_3795, BPTD_0625, BPTD_0635, BPTD_0636, BPTD_0988, BPTD_0989, BPTD_0990, BPTD_1114, BPTD_1119, BPTD_1707

Subsystem: Methane metabolism